blankName (saracardoso/Metabolic_Models): Glycosphingolipid biosynthesis-globo series
Organism: Homo sapiens
10 reactions and 13 genes.

- globotriaosylceramide + UDP-N-acetyl-D-galactosamine → globoside + H+ + UDP in the lysosome. MAR00806 (EC 2.4.1.79), encoded by B3GALNT1. Closed in the default model.
- LacCer pool + UDP-galactose → globotriaosylceramide + H+ + UDP in the cytosol. MAR00801 (EC 2.4.1.228), encoded by A4GALT. Closed in the default model.
- globotriaosylceramide + H2O → galactose + LacCer pool in the cytosol. MAR00803 (EC 3.2.1.22), encoded by GLA.
- globotriaosylceramide + UDP-N-acetyl-D-galactosamine → globoside + H+ + UDP in the cytosol. MAR00805 (EC 2.4.1.79), encoded by B3GALNT1. Closed in the default model.
- globoside + H2O → globotriaosylceramide + N-acetylgalactosamine in the cytosol. MAR00807 (EC 3.2.1.52), encoded by HEXB or HEXD or HEXA.
- globoside + UDP-galactose → galactosylgloboside + H+ + UDP in the cytosol. MAR00809 (EC 2.4.1.-), encoded by B3GALT5. Closed in the default model.
- CMP-N-acetylneuraminate + galactosylgloboside → CMP + monosialylgalactosylgloboside in the cytosol. MAR00812 (EC 2.4.99.4), encoded by ST3GAL1 or ST3GAL4 or ST3GAL2. Closed in the default model.
- monosialylgalactosylgloboside + UDP-N-acetyl-D-galactosamine → H+ + UDP + V3(NeuAc)2-Gb5Cer in the cytosol. MAR00814 (EC 2.4.99.8), encoded by ST8SIA1. Closed in the default model.
- globoside + UDP-N-acetyl-D-galactosamine → H+ + IV3GalNAca-Gb4Cer + UDP in the cytosol. MAR00810 (EC 2.4.1.88), encoded by GBGT1.
- H2O + IV3GalNAca-Gb4Cer → globoside + N-acetylgalactosamine in the cytosol. MAR00811 (EC 3.2.1.49), encoded by NAGA.